1118060.3 (emmamglass/ProbioticsAndWomensHealth): Nicotinate and nicotinamide metabolism
Organism: Enorma massiliensis phI
12 reactions and 16 genes.
The model file names no subsystems; reactions are grouped by the subsystem or pathway that their identifiers have in BiGG, VMH, KEGG or MetaCyc, so a group may be only a fragment of its pathway.
Identifiers like caer:CSV91_02545 are KEGG genes, often of other species, which seem to stand in for this genome's matching genes.

reaction | equation | compartment | EC | gene rule | PMID
Rxnbwi-19.X | ATP + NAD <=> NADP + ADP + H+ | cytosol | 2.7.1.23 | caer:CSV91_02545 | -
Nicotinate D-ribonucleoside:orthophosphate ribosyltransferase | Nicotinate D-ribonucleoside + Phosphate <=> H+ + Niacin + Ribose 1-phosphate | cytosol | 2.4.2.1 | cgo:Corgl_0521 or olo:ADJ70_08330 | -
Nicotinate Phosphoribosyltransferase | PPi + Nicotinate ribonucleotide <=> Niacin + PRPP | cytosol | 2.4.2.11 | aaxa:NCTC10138_01451 or cgo:Corgl_0668 | -
Nicotinamidase | Nicotinamide + H2O <=> NH3 + Niacin | cytosol | 3.5.1.19, 3.5.1.4 | gah:GAH_00444 or ddt:AAY81_03035 | -
N-Ribosylnicotinamide:orthophosphate ribosyltransferase | N-Ribosylnicotinamide + Phosphate <=> H+ + Nicotinamide + Ribose 1-phosphate | cytosol | 2.4.2.1 | cgo:Corgl_0521 or olo:ADJ70_08330 | -
NAD diphosphatase | H2O + NAD => AMP + 2 H+ + Nicotinamide ribonucleotide | cytosol | 3.6.1.22, 3.6.1.9 | mpa:MAP_3299c or roo:G5S37_30000 or bsca:BBSC_2086 | -
Atp:Nicotinamide-Nucleotide Adenylyltransferase, Nucleus | Nicotinamide ribonucleotide + ATP <=> NAD + PPi | cytosol | 2.7.7.1, 2.7.7.18 | mul:MUL_3692 or cgo:Corgl_0864 or pxv:FXF36_12410 | -
Nicotinamide-D-ribonucleotide amidohydrolase | H2O + Nicotinamide ribonucleotide <=> NH3 + Nicotinate ribonucleotide | cytosol | 3.5.1.42 | caer:CSV91_03220 | -
Atp:Nicotinamide-Nucleotide Adenylyltransferase, Nucleus | Nicotinate ribonucleotide + ATP => PPi + Deamido-NAD | cytosol | 2.7.7.1, 2.7.7.18 | mul:MUL_3692 or cgo:Corgl_0864 or pxv:FXF36_12410 | -
Nad(+) Synthase (Glutamine-Hydrolysing) | Deamido-NAD + H2O + ATP + L-Glutamine => NAD + PPi + AMP + L-Glutamate + 2 H+ | cytosol | 6.3.5.1 | caer:CSV91_01250 or caer:CSV91_04420 | -
Deamino-NAD+ nucleotidohydrolase | H2O + Deamido-NAD <=> AMP + 2 H+ + Nicotinate ribonucleotide | cytosol | 3.6.1.22, 3.6.1.9 | mpa:MAP_3299c or roo:G5S37_30000 or bsca:BBSC_2086 | -
Nicotinamide ribonucleotide phosphohydrolase | H2O + Nicotinamide ribonucleotide <=> Phosphate + N-Ribosylnicotinamide | cytosol | 3.1.3.5 | - | -